# Cardiolipin Biosynthesis CL(a-13:0/i-21:0/18:2(9Z,11Z)/i-15:0)[rac] (SMP0528948)

Organism: Mus musculus
Category: Metabolite Pathway / Metabolic

## Reactions among these elements
1. Dihydroxyacetone phosphate + NADH => Glycerol 3-phosphate + NAD; catalysed by Glycerol-3-phosphate dehydrogenase [NAD(+)], cytoplasmic (Gpd1)
2. Anteisotridecanoyl-CoA + Glycerol 3-phosphate => Coenzyme A + LysoPA(a-13:0/0:0); catalysed by Glycerol-3-phosphate acyltransferase
3. LysoPA(a-13:0/0:0) + Isoheneicosanoyl-CoA => PA(a-13:0/i-21:0) + Coenzyme A; catalysed by 1-Acyl-sn-glycerol-3-phosphate acyltransferase epsilon
4. Cytidine triphosphate + PA(a-13:0/i-21:0) => Pyrophosphate + CDP-DG(a-13:0/i-21:0); catalysed by Phosphatidate cytidylyltransferase 2
5. CDP-DG(a-13:0/i-21:0) + Glycerol 3-phosphate => PGP(a-13:0/i-21:0) + Cytidine monophosphate; catalysed by CDP-diacylglycerol--glycerol-3-phosphate 3-phosphatidyltransferase, mitochondrial

## Proteins
Glycerol-3-phosphate dehydrogenase [NAD(+)], cytoplasmic (Gpd1, P13707); Glycerol-3-phosphate dehydrogenase [NAD(+)], cytoplasmic (Gpd1, Q5DTS5); 1-Acyl-sn-glycerol-3-phosphate acyltransferase epsilon (Agpat5, Q9D1E8); 1-acyl-sn-glycerol-3-phosphate acyltransferase epsilon (Agpat5, Q8CGN6); Phosphatidate cytidylyltransferase 2 (Cds2, Q99L43); Phosphatidate cytidylyltransferase 2 (Cds2, Q6NSU1); CDP-diacylglycerol--glycerol-3-phosphate 3-phosphatidyltransferase, mitochondrial (Pgs1, Q8BHF7); CDP-diacylglycerol--glycerol-3-phosphate 3-phosphatidyltransferase, mitochondrial (Pgs1, Q8R4R7); Phosphatidylglycerophosphatase and protein-tyrosine phosphatase 1 (Ptpmt1, Q66GT5); Phosphatidylglycerophosphatase and protein-tyrosine phosphatase 1 (Ptpmt1, Q9D622); Glycerol-3-phosphate acyltransferase; Cardiolipin synthase

## Genes in the diagram
Gpam, Crls1

## Metabolites
Anteisotridecanoyl-CoA; CDP-DG(18:2(9Z,11Z)/i-15:0); CDP-DG(a-13:0/i-21:0); Coenzyme A; Cytidine monophosphate; Cytidine triphosphate; Dihydroxyacetone phosphate; Glycerol 3-phosphate; Hydrogen Ion; Isoheneicosanoyl-CoA; LysoPA(a-13:0/0:0); NAD; NADH; PA(a-13:0/i-21:0); PG(16:0/16:0); PGP(a-13:0/i-21:0); Phosphate; Pyrophosphate; Water

## Summary
Cardiolipin (CL) is an important component of the inner mitochondrial membrane where it constitutes about 20% of the total lipid composition. It is essential for the optimal function of numerous enzymes that are involved in mitochondrial energy metabolism (Wikipedia). Cardiolipin biosynthesis occurs mainly in the mitochondria, but there also exists an alternative synthesis route for CDP-diacylglycerol that takes place in the endoplasmic reticulum. This second route may supplement this pathway. All membrane-localized enzymes are coloured dark green in the image. First, dihydroxyacetone phosphate (or glycerone phosphate) from glycolysis is used by the cytosolic enzyme glycerol-3-phosphate dehydrogenase [NAD(+)] to synthesize sn-glycerol 3-phosphate. Second, the mitochondrial outer membrane enzyme glycerol-3-phosphate acyltransferase esterifies an acyl-group to the sn-1 position of sn-glycerol 3-phosphate to form 1-acyl-sn-glycerol 3-phosphate (lysophosphatidic acid or LPA). Third, the enzyme 1-acyl-sn-glycerol-3-phosphate acyltransferase converts LPA into phosphatidic acid (PA or 1,2-diacyl-sn-glycerol 3-phosphate) by esterifying an acyl-group to the sn-2 position of the glycerol backbone. PA is then transferred to the inner mitochondrial membrane to continue cardiolipin synthesis. Fourth, magnesium-dependent phosphatidate cytidylyltransferase catalyzes the conversion of PA into CDP-diacylglycerol. Fifth, CDP-diacylglycerol--glycerol-3-phosphate 3-phosphatidyltransferase synthesizes phosphatidylglycerophosphate (PGP). Sixth, phosphatidylglycerophosphatase and protein-tyrosine phosphatase dephosphorylates PGP to form phosphatidylglycerol (PG). Last, cardiolipin synthase catalyzes the synthesis of cardiolipin by transferring a phosphatidyl group from a second CDP-diacylglycerol to PG. It requires a divalent metal cation cofactor.

## References
PMID 3027100, PMID 3755721, PMID 3015943, PMID 1721057, PMID 16682971, PMID 16141072